Enterobacter-Hormaechei (paromita98/RECONSTRUCTION-OF-GENOME-SCALE-METABOLIC-MODEL): sucrose degradation III (sucrose invertase)
Organism: Enterobacter hormaechei
12 reactions and 6 genes.

- H2O + Sucrose -> D-Glucose + D-Fructose in the cytosol. sucrose glucohydrolase (EC 3.2.1.20), encoded by NZ_CP035385_1_2401701_2400298 or NZ_CP035385_1_987875_989683. KEGG R00801, R06087; MetaNetX MNXR104638.
- D-Glucose + ATP -> H+ + ADP + D-glucose-6-phosphate in the cytosol. ATP:D-glucose 6-phosphotransferase (EC 2.7.1.1, 2.7.1.2), encoded by NZ_CP035385_1_3350915_3349953. KEGG R00299; MetaNetX MNXR100612.
- D-glucose-6-phosphate <-> D-fructose-6-phosphate in the cytosol. D-glucose-6-phosphate aldose-ketose-isomerase (EC 5.3.1.9), encoded by NZ_CP035385_1_297669_299312. KEGG R00771; MetaNetX MNXR106678.
- beta-D-Glucose 6-phosphate <-> D-fructose-6-phosphate in the cytosol. beta-D-Glucose 6-phosphate ketol-isomerase (EC 5.3.1.9), encoded by NZ_CP035385_1_297669_299312.
- D-glucose-6-phosphate <-> beta-D-Glucose 6-phosphate in the cytosol. alpha-D-Glucose 6-phosphate ketol-isomerase (EC 5.3.1.9), encoded by NZ_CP035385_1_297669_299312.
- ATP + D-Fructose -> H+ + ADP + D-fructose-6-phosphate in the cytosol. ATP:D-fructose 6-phosphotransferase (EC 2.7.1.4), encoded by NZ_CP035385_1_2405723_2404830 or NZ_CP035385_1_976570_977472. KEGG R00760; MetaNetX MNXR106668.
- ATP + D-Fructose -> H+ + ADP + 6-O-phosphonato-beta-D-fructofuranose in the cytosol. ATP:D-fructose 6-phosphotransferase (EC 2.7.1.4), encoded by NZ_CP035385_1_2405723_2404830 or NZ_CP035385_1_976570_977472.
- 6-O-phosphonato-alpha-D-glucopyranose <-> 6-O-phosphonato-beta-D-fructofuranose in the cytosol. alpha-D-Glucose 6-phosphate ketol-isomerase (EC 5.3.1.9), encoded by NZ_CP035385_1_297669_299312.
- beta-D-Glucose + ATP -> H+ + ADP + beta-D-Glucose 6-phosphate in the cytosol. ATP:beta-D-glucose 6-phosphotransferase (EC 2.7.1.1, 2.7.1.2), encoded by NZ_CP035385_1_3350915_3349953. KEGG R01600; MetaNetX MNXR107081.
- H2O + Sucrose -> ALPHA-D-GLUCOSE + FRUCTOSE in the cytosol. sucrose alpha-glucohydrolase (EC 3.2.1.26, 3.2.1.48), encoded by NZ_CP035385_1_2401701_2400298.
- ATP + ALPHA-D-GLUCOSE -> H+ + ADP + 6-O-phosphonato-alpha-D-glucopyranose in the cytosol. ATP:alpha-D-glucose 6-phosphotransferase (EC 2.7.1.1, 2.7.1.2), encoded by NZ_CP035385_1_3350915_3349953.
- ATP + FRUCTOSE -> H+ + ADP + 6-O-phosphonato-beta-D-fructofuranose in the cytosol. ATP:D-fructose 6-phosphotransferase (EC 2.7.1.4), encoded by NZ_CP035385_1_2405723_2404830 or NZ_CP035385_1_976570_977472.